# Amino sugar and nucleotide sugar metabolism - Methanothermobacter sp. CaT2
KEGG pathway metc00520
Organism: Methanothermobacter sp. CaT2 (Prokaryotes > Archaea > Methanobacteriota > Methanothermobacter)
The steps and any description are KEGG's general ones. This genome's genes are matched to them by orthology.
Class: Metabolism > Carbohydrate metabolism

[UDP-GlcNAc biosynthesis, prokaryotes, Fru-6P => UDP-GlcNAc (module M00909, complete in this genome)]
1) D-Fructose 6-phosphate => D-Glucosamine 6-phosphate. L-Glutamine + D-Fructose 6-phosphate <=> L-Glutamate + D-Glucosamine 6-phosphate (R00768, EC 2.6.1.16). Catalysed by glutamine---fructose-6-phosphate transaminase (isomerizing): MTCT_0137.
2) D-Glucosamine 6-phosphate <=> alpha-D-Glucosamine 1-phosphate. alpha-D-Glucosamine 1-phosphate <=> D-Glucosamine 6-phosphate (R02060, EC 5.4.2.10). Catalysed by phosphoglucosamine mutase: MTCT_1449.
3) alpha-D-Glucosamine 1-phosphate => N-Acetyl-alpha-D-glucosamine 1-phosphate. Acetyl-CoA + alpha-D-Glucosamine 1-phosphate <=> CoA + N-Acetyl-alpha-D-glucosamine 1-phosphate (R05332, EC 2.3.1.157). Catalysed by UDP-N-acetylglucosamine diphosphorylase / glucose-1-phosphate thymidylyltransferase / UDP-N-acetylgalactosamine diphosphorylase / glucosamine-1-phosphate N-acetyltransferase / galactosamine-1-phosphate N-acetyltransferase: MTCT_1448.
4) N-Acetyl-alpha-D-glucosamine 1-phosphate => UDP-N-acetyl-alpha-D-glucosamine. UTP + N-Acetyl-alpha-D-glucosamine 1-phosphate <=> Diphosphate + UDP-N-acetyl-alpha-D-glucosamine (R00416, EC 2.7.7.23). Catalysed by UDP-N-acetylglucosamine diphosphorylase / glucose-1-phosphate thymidylyltransferase / UDP-N-acetylgalactosamine diphosphorylase / glucosamine-1-phosphate N-acetyltransferase / galactosamine-1-phosphate N-acetyltransferase: MTCT_1448.

[UDP-Galf biosynthesis, UDP-Glc => UDP-Galf (module M01004, complete in this genome)]
1) UDP-glucose <=> UDP-alpha-D-galactose (R00291, EC 5.1.3.2). Catalysed by UDP-glucose 4-epimerase: MTCT_0325, MTCT_0559.
2) UDP-alpha-D-galactose <=> UDP-alpha-D-galactofuranose (R00505, EC 5.4.99.9). Catalysed by UDP-galactopyranose mutase: MTCT_0290.

[UDP-GalNAc biosynthesis, Fru-6P => UDP-GalNAc (module M01002, partly present)]
1) D-Fructose 6-phosphate => D-Glucosamine 6-phosphate. Reaction R00768 (MTCT_0137), as in step 1 of module M00909.
2) D-Glucosamine 6-phosphate <=> D-Galactosamine 6-phosphate. Reaction R12220. No gene is listed for this step.
3) D-Galactosamine 6-phosphate <=> alpha-D-Galactosamine 1-phosphate. Reaction R12221. No gene is listed for this step.
4) alpha-D-Galactosamine 1-phosphate => N-Acetyl-alpha-D-galactosamine 1-phosphate. Acetyl-CoA + alpha-D-Galactosamine 1-phosphate <=> CoA + N-Acetyl-alpha-D-galactosamine 1-phosphate (R12242, EC 2.3.1.276). Catalysed by UDP-N-acetylglucosamine diphosphorylase / glucose-1-phosphate thymidylyltransferase / UDP-N-acetylgalactosamine diphosphorylase / glucosamine-1-phosphate N-acetyltransferase / galactosamine-1-phosphate N-acetyltransferase: MTCT_1448.
5) N-Acetyl-alpha-D-galactosamine 1-phosphate <=> UDP-N-acetyl-D-galactosamine. UTP + N-Acetyl-alpha-D-galactosamine 1-phosphate <=> Diphosphate + UDP-N-acetyl-D-galactosamine (R10183, EC 2.7.7.83). Catalysed by UDP-N-acetylglucosamine diphosphorylase / glucose-1-phosphate thymidylyltransferase / UDP-N-acetylgalactosamine diphosphorylase / glucosamine-1-phosphate N-acetyltransferase / galactosamine-1-phosphate N-acetyltransferase: MTCT_1448.

[UDP-Glc biosynthesis, Glc => UDP-Glc (module M00549, partly present)]
1) alpha-D-Glucose => alpha-D-Glucose 6-phosphate. Reaction R01786 or R02189. No gene is listed for this step.
2) alpha-D-Glucose 6-phosphate <=> D-Glucose 1-phosphate. D-Glucose 1-phosphate <=> alpha-D-Glucose 6-phosphate (R00959, EC 5.4.2.2). Catalysed by phosphomannomutase / phosphoglucomutase: MTCT_1443.
3) D-Glucose 1-phosphate <=> UDP-glucose. UTP + D-Glucose 1-phosphate <=> Diphosphate + UDP-glucose (R00289, EC 2.7.7.9). Catalysed by UTP--glucose-1-phosphate uridylyltransferase: MTCT_0562.

[GDP-Man biosynthesis, Man => GDP-Man (module M01015, partly present)]
1) D-Mannose => D-Mannose 6-phosphate. Reaction R01326. No gene is listed for this step.
2) D-Mannose 6-phosphate <=> D-Mannose 1-phosphate (R01818, EC 5.4.2.8). Catalysed by phosphomannomutase / phosphoglucomutase: MTCT_1443.
3) D-Mannose 1-phosphate <=> GDP-mannose. GTP + D-Mannose 1-phosphate <=> Diphosphate + GDP-mannose (R00885, EC 2.7.7.13). Catalysed by mannose-1-phosphate guanylyltransferase: MTCT_1605.

[Further reactions]
- UDP-N-acetyl-alpha-D-glucosamine <=> UDP-N-acetyl-D-galactosamine (R00418, EC 5.1.3.7). Catalysed by UDP-N-acetylglucosamine/UDP-N-acetyl-alpha-D-glucosaminouronate 4-epimerase: MTCT_0325.
- UDP-N-acetyl-alpha-D-glucosamine <=> UDP-N-acetyl-D-mannosamine (R00420, EC 5.1.3.14). Catalysed by UDP-N-acetylglucosamine 2-epimerase (non-hydrolysing): MTCT_0751.
- D-Glucose 1-phosphate => dTDP-glucose. dTTP + D-Glucose 1-phosphate <=> Diphosphate + dTDP-glucose (R02328, EC 2.7.7.24). Catalysed by UDP-N-acetylglucosamine diphosphorylase / glucose-1-phosphate thymidylyltransferase / UDP-N-acetylgalactosamine diphosphorylase / glucosamine-1-phosphate N-acetyltransferase / galactosamine-1-phosphate N-acetyltransferase: MTCT_1448.
- UDP-L-arabinose <=> UDP-L-arabinofuranose (R09009, EC 5.4.99.9). Catalysed by UDP-galactopyranose mutase: MTCT_0290.

[Other genes on the map]
- MTCT_0750: UDP-N-acetyl-D-mannosaminuronic acid dehydrogenase [K02472; EC 1.1.1.336]

[Compounds on the reference map, across all species]
UDP-glucose; D-Glucose; UDP-N-acetyl-alpha-D-glucosamine; UDP-alpha-D-galactose; D-Fructose 6-phosphate; D-Fructose; GDP-mannose; D-Glucose 1-phosphate; CMP-N-acetylneuraminate; N-Acetyl-D-glucosamine; D-Mannose; UDP-glucuronate; D-Xylose; UDP-D-xylose; D-Glucuronate; UDP-N-acetyl-D-galactosamine; D-Arabinose; L-Arabinose; alpha-D-Glucose; N-Acetylneuraminate; D-Mannose 6-phosphate; GDP-L-fucose; D-Glucosamine; D-Galacturonate; D-Glucosamine 6-phosphate; N-Acetyl-D-glucosamine 6-phosphate; GDP-glucose; alpha-D-Galactose 1-phosphate; Chitin; ADP-glucose; CDP-glucose; UDP-D-galacturonate; D-Mannose 1-phosphate; N-Acetyl-D-mannosamine; alpha-D-Glucose 6-phosphate; Pectin; Chitosan; UDP-L-arabinose; GDP-D-mannuronate; alpha-D-Galactose; Ferricytochrome b5; Ferrocytochrome b5; L-Fucose; UDP-N-acetylmuramate; N-Acetyl-D-galactosamine; UDP-N-acetyl-D-mannosamine; CDP-4-dehydro-6-deoxy-D-glucose; GDP-4-dehydro-6-deoxy-D-mannose; UDP-apiose; Chitobiose; CDP-abequose; UDP-L-rhamnose; GDP-L-galactose; 1,4-beta-D-Xylan; Arabinan; N-Acetylmuramate; GDP-6-deoxy-D-talose; L-Fucose 1-phosphate; GDP-6-deoxy-D-mannose; N-Glycoloyl-neuraminate; CDP-3,6-dideoxy-D-glucose; CDP-3,6-dideoxy-D-mannose; CMP-N-glycoloylneuraminate; UDP-alpha-D-galactofuranose; beta-L-Arabinose 1-phosphate; 1-Phospho-alpha-D-galacturonate; UDP-4-dehydro-6-deoxy-D-glucose; N-Acetyl-D-mannosamine 6-phosphate; CDP-4-dehydro-3,6-dideoxy-D-glucose; N-Acetyl-alpha-D-glucosamine 1-phosphate; UDP-N-acetyl-2-amino-2-deoxy-D-glucuronate; UDP-2-acetamido-4-dehydro-2,6-dideoxyglucose; UDP-2-acetamido-4-amino-2,4,6-trideoxy-alpha-D-glucose; UDP-N-acetyl-3-(1-carboxyvinyl)-D-glucosamine; D-Glucuronate 1-phosphate; D-Glucosaminide; alpha-D-Glucosamine 1-phosphate; UDP-N-acetyl-D-mannosaminouronate; N-Acetylneuraminate 9-phosphate; D-Galactosamine 6-phosphate; UDP-6-sulfoquinovose; UDP-N-acetyl-D-galactosaminuronic acid; GDP-L-gulose; UDP-L-Ara4N; UDP-L-Ara4FN; UDP-L-Ara4O; Undecaprenyl phosphate alpha-L-Ara4FN; Undecaprenyl phosphate alpha-L-Ara4N; alpha-D-Arabinopyranose 1-phosphate; N-Acetylmuramic acid 6-phosphate; GDP-D-arabinopyranose; CDP-4-dehydro-3,6-dideoxy-D-glucose epimer; CDP-ascarylose; UDP-4-keto-rhamnose; N-Acetyl-alpha-D-galactosamine 1-phosphate; UDP-L-arabinofuranose; UDP-2,3-diacetamido-2,3-dideoxy-alpha-D-glucuronate; UDP-2,3-diacetamido-2,3-dideoxy-alpha-D-mannuronate; 1,6-Anhydro-N-acetyl-beta-muramate; UDP-2-acetamido-2,6-dideoxy-beta-L-arabino-hexos-4-ulose; UDP-4-amino-4,6-dideoxy-N-acetyl-beta-L-altrosamine; UDP-2,4-bis(acetamido)-2,4,6-trideoxy-beta-L-altropyranose; 2,4-Bis(acetamido)-2,4,6-trideoxy-beta-L-altropyranose; Pseudaminic acid; CMP-pseudaminic acid; UDP-N,N'-diacetylbacillosamine; UDP-2-acetamido-3-amino-2,3-dideoxy-alpha-D-glucuronate; UDP-2-acetamido-2-deoxy-alpha-D-ribo-hex-3-uluronate; N,N'-Diacetyllegionaminate; CMP-N,N'-diacetyllegionaminate; 2,4-Diacetamido-2,4,6-trideoxy-D-mannopyranose; GDP-4-amino-4,6-dideoxy-alpha-D-mannose; GDP-4-acetamido-4,6-dideoxy-alpha-D-mannose; 3-Deoxy-D-glycero-D-galacto-non-2-ulopyranosonate; N-Acetylmuramic acid alpha-1-phosphate; 3-Deoxy-D-glycero-D-galacto-non-2-ulopyranosonate 9-phosphate; CMP-3-deoxy-D-glycero-D-galacto-non-2-ulopyranosonate; alpha-D-Galactosamine 1-phosphate

[Modules complete in this genome]
- UDP-GlcNAc biosynthesis, prokaryotes, Fru-6P => UDP-GlcNAc (M00909)
- UDP-Galf biosynthesis, UDP-Glc => UDP-Galf (M01004)

[Related pathways]
- Glycolysis / Gluconeogenesis; Pentose and glucuronate interconversions; Fructose and mannose metabolism; Galactose metabolism; Starch and sucrose metabolism; Polyketide sugar unit biosynthesis; Acarbose and validamycin biosynthesis
